1950481.0 (lanl/friendlyNets): Pentose and glucuronate interconversions
Organism: Bacteroidales bacterium UBA3300
13 reactions and 12 genes.
The model file names no subsystems; reactions are grouped by the subsystem or pathway that their identifiers have in BiGG, VMH, KEGG or MetaCyc, so a group may be only a fragment of its pathway.

- UDP-glucose + H2O + 2 NAD <=> UDPglucuronate + 2 NADH + 3 H+ in the cytosol. UDP-glucose:NAD+ 6-oxidoreductase (EC 1.1.1.22), encoded by MDA3822445.1 or MDA3821764.1.
- D-Ribulose + ATP => ADP + H+ + D-Ribulose5-phosphate in the cytosol. ATP:D-ribulose 5-phosphotransferase (EC 2.7.1.16, 2.7.1.47), encoded by MDA3823622.1.
- 5-Dehydro-4-deoxy-D-glucuronate <=> 2,5-Diketo-3-deoxy-D-gluconate in the cytosol. 5-Dehydro-4-deoxy-D-glucuronate ketol-isomerase (EC 5.3.1.17), encoded by MDA3823512.1.
- 2-keto-3-deoxygluconate + NAD <=> NADH + H+ + 2,5-Diketo-3-deoxy-D-gluconate in the cytosol. 2-Dehydro-3-deoxy-D-gluconate:NAD+ 5-oxidoreductase (EC 1.1.1.125, 1.1.1.127), encoded by MDA3824285.1.
- L-Arabinose <=> L-Ribulose in the cytosol. L-Arabinose aldose-ketose-isomerase (EC 5.3.1.4), encoded by MDA3823620.1.
- ATP + L-Ribulose => ADP + H+ + L-ribulose-5-phosphate in the cytosol. ATP:L-ribulose 5-phosphotransferase (EC 2.7.1.16), encoded by MDA3823622.1.
- L-ribulose-5-phosphate <=> D-Xylulose5-phosphate in the cytosol. L-ribulose-5-phosphate 4-epimerase (EC 5.1.3.4), encoded by MDA3823621.1.
- D-Galacturonate <=> D-Tagaturonate in the cytosol. D-Galacturonate aldose-ketose-isomerase (EC 5.3.1.12), encoded by MDA3822598.1.
- galacturonate <=> D-Tagaturonate in the cytosol. D-Galacturonate aldose-ketose-isomerase (EC 5.3.1.12), encoded by MDA3822598.1.
- L-Lyxulose + ATP => L-Xylulose 1-phosphate + ADP + H+ in the cytosol. ATP:L-xylulose 1-phosphotransferase (EC 2.7.1.5), encoded by MDA3823404.1.
- D-Mannonate + NAD <=> D-Fructuronate + NADH + H+ in the cytosol. D-Mannonate:NAD+ 5-oxidoreductase (EC 1.1.1.57), encoded by MDA3822601.1 or MDA3823148.1.
- Glucuronate <=> D-Fructuronate in the cytosol. D-glucuronate aldose-ketose-isomerase (EC 5.3.1.12), encoded by MDA3822598.1.
- L-Lyxulose <=> L-Lyxose in the cytosol. L-lyxose aldose-ketose-isomerase (EC 5.3.1.-), encoded by MDA3823335.1.

Genes: MDA3822445.1, MDA3821764.1, MDA3823621.1, MDA3823622.1, MDA3823512.1, MDA3823620.1, MDA3824285.1, MDA3822598.1, MDA3823404.1, MDA3822601.1, MDA3823148.1, MDA3823335.1